Cardiolipin Biosynthesis CL(i-12:0/i-15:0/i-21:0/i-22:0) (SMP0052317, PW053225)

Organism: Homo sapiens
Category: Disease

Reactions
1. NADH + Dihydroxyacetone phosphate + Hydrogen Ion => NAD + Glycerol 3-phosphate; catalysed by Glycerol-3-phosphate dehydrogenase [NAD(+)], cytoplasmic (GPD1)
2. Isododecanoyl-CoA + Glycerol 3-phosphate => Coenzyme A + LPA(i-12:0/0:0); catalysed by Glycerol-3-phosphate acyltransferase 1, mitochondrial (GPAM)
3. LPA(i-12:0/0:0) + Isopentadecanoyl-CoA => Coenzyme A + PA(i-12:0/i-15:0); catalysed by 1-acyl-sn-glycerol-3-phosphate acyltransferase epsilon (AGPAT5)
4. Cytidine triphosphate + PA(i-12:0/i-15:0) => Pyrophosphate + CDP-DG(i-12:0/i-15:0); catalysed by Phosphatidate cytidylyltransferase 2 (CDS2); EC 2.7.7.41
5. Glycerol 3-phosphate + CDP-DG(i-12:0/i-15:0) => PGP(i-12:0/i-15:0) + Cytidine monophosphate; catalysed by CDP-diacylglycerol--glycerol-3-phosphate 3-phosphatidyltransferase, mitochondrial (PGS1); EC 2.7.8.5
6. PGP(i-12:0/i-15:0) + Water => PG(i-12:0/i-15:0) + Phosphate; catalysed by Phosphatidylglycerophosphatase and protein-tyrosine phosphatase 1 (PTPMT1)
7. CDP-DG(i-21:0/i-22:0) + PG(i-12:0/i-15:0) => Cytidine monophosphate + CL(i-12:0/i-15:0/i-21:0/i-22:0); catalysed by Cardiolipin synthase (CRLS1)

Linked pathways
Glycolysis via Dihydroxyacetone phosphate

Proteins
Phosphatidate cytidylyltransferase 2 (CDS2, O95674); Cardiolipin synthase (CRLS1, Q9UJA2); CDP-diacylglycerol--glycerol-3-phosphate 3-phosphatidyltransferase, mitochondrial (PGS1, Q32NB8); Glycerol-3-phosphate acyltransferase 1, mitochondrial (GPAM, Q9HCL2); Glycerol-3-phosphate dehydrogenase [NAD(+)], cytoplasmic (GPD1, P21695); Phosphatidylglycerophosphatase and protein-tyrosine phosphatase 1 (PTPMT1, Q8WUK0); 1-acyl-sn-glycerol-3-phosphate acyltransferase epsilon (AGPAT5, Q9NUQ2)

Metabolites
CDP-DG(i-12:0/i-15:0); CDP-DG(i-21:0/i-22:0); CL(i-12:0/i-15:0/i-21:0/i-22:0); Coenzyme A; Cytidine monophosphate; Cytidine triphosphate; Dihydroxyacetone phosphate; Glycerol 3-phosphate; Hydrogen Ion; Isododecanoyl-CoA; Isopentadecanoyl-CoA; LPA(i-12:0/0:0); NAD; NADH; PA(i-12:0/i-15:0); PG(i-12:0/i-15:0); PGP(i-12:0/i-15:0); Phosphate; Pyrophosphate; Water

Description
Cardiolipin (CL) is an important component of the inner mitochondrial membrane where it constitutes about 20% of the total lipid composition. It is essential for the optimal function of numerous enzymes that are involved in mitochondrial energy metabolism. (Wikipedia) Cardiolipin biosynthesis occurs mainly in the mitochondria, but there also exists an alternative synthesis route for CDP-diacylglycerol that takes place in the endoplasmic reticulum. This second route may supplement this pathway. All membrane-localized enzymes are coloured dark green in the image. First, dihydroxyacetone phosphate (or glycerone phosphate) from glycolysis is used by the cytosolic enzyme glycerol-3-phosphate dehydrogenase [NAD(+)] to synthesize sn-glycerol 3-phosphate. Second, the mitochondrial outer membrane enzyme glycerol-3-phosphate acyltransferase esterifies an acyl-group to the sn-1 position of sn-glycerol 3-phosphate to form 1-acyl-sn-glycerol 3-phosphate (lysophosphatidic acid or LPA). Third, the enzyme 1-acyl-sn-glycerol-3-phosphate acyltransferase converts LPA into phosphatidic acid (PA or 1,2-diacyl-sn-glycerol 3-phosphate) by esterifying an acyl-group to the sn-2 position of the glycerol backbone. PA is then transferred to the inner mitochondrial membrane to continue cardiolipin synthesis. Fourth, magnesium-dependent phosphatidate cytidylyltransferase catalyzes the conversion of PA into CDP-diacylglycerol. Fifth, CDP-diacylglycerol--glycerol-3-phosphate 3-phosphatidyltransferase synthesizes phosphatidylglycerophosphate (PGP). Sixth, phosphatidylglycerophosphatase and protein-tyrosine phosphatase dephosphorylates PGP to form phosphatidylglycerol (PG). Last, cardiolipin synthase catalyzes the synthesis of cardiolipin by transferring a phosphatidyl group from a second CDP-diacylglycerol to PG. It requires a divalent metal cation cofactor. Newly synthesized cardiolipins undergo remodeling, a process carried out by the enzyme tafazzin. A mutated tafazzin gene disrupts this post-synthetic remodeling and causes Barth syndrome (BTHS), an X-linked human disease (PMID: 16973164). BTHS patients seem to lack acyl specificity and consequently, many potential cardiolipin species can exist (PMID: 16226238).

References
PMID 16678169, PMID 21173190, PMID 22409430, PMID 18238778, PMID 16460752, PMID 24549054, PMID 7772607, PMID 14702039, PMID 17974005